A KEGG organism pathway
Organism: Pseudomonas putida H8234 (Prokaryotes > Bacteria > other Gammaproteobacteria > Pseudomonas)
Genes are placed on KEGG's reference pathway by orthology. The organism may not use every step.

Reaction sequence 1:
Step 1: L-Serine <=> O-Acetyl-L-serine. L-Serine + Acetyl-CoA <=> O-Acetyl-L-serine + CoA (R00586, EC 2.3.1.30). Catalysed by serine O-acetyltransferase: L483_00875, L483_04250, L483_17785, L483_25915.
Step 2: O-Acetyl-L-serine + Hydrogen sulfide => L-Cysteine. O-Acetyl-L-serine + Hydrogen sulfide <=> L-Cysteine + Acetate (R00897, EC 2.5.1.47). Catalysed by cysteine synthase: L483_24950.

Reaction sequence 2 (genes listed for only part of it):
Step 1: L-Aspartate => 4-Phospho-L-aspartate. ATP + L-Aspartate <=> ADP + 4-Phospho-L-aspartate (R00480, EC 2.7.2.4). Catalysed by aspartate kinase: L483_24440.
Step 2: 4-Phospho-L-aspartate => L-Aspartate 4-semialdehyde. L-Aspartate 4-semialdehyde + Orthophosphate + NADP+ <=> 4-Phospho-L-aspartate + NADPH + H+ (R02291, EC 1.2.1.11). Catalysed by aspartate-semialdehyde dehydrogenase: L483_07265.
Step 3: L-Aspartate 4-semialdehyde <=> L-Homoserine. L-Homoserine + NAD+ <=> L-Aspartate 4-semialdehyde + NADH + H+ (R01773, EC 1.1.1.3). Catalysed by homoserine dehydrogenase: L483_05230. Alternatively: L-Homoserine + NADP+ <=> L-Aspartate 4-semialdehyde + NADPH + H+ (R01775, EC 1.1.1.3). Catalysed by homoserine dehydrogenase: L483_05230.
Step 4: L-Homoserine <=> O-Succinyl-L-homoserine. Succinyl-CoA + L-Homoserine <=> CoA + O-Succinyl-L-homoserine (R01777, EC 2.3.1.46). Catalysed by homoserine O-acetyltransferase/O-succinyltransferase: metX (L483_30630).
Step 5: O-Succinyl-L-homoserine => L-Cystathionine. Reaction R03260. No gene is listed for this step.
Step 6: From the product of step 3: L-Homoserine => O-Phospho-L-homoserine. Reaction R01771. No gene is listed for this step.
Step 7: O-Phospho-L-homoserine => L-Cystathionine. Reaction R13363. No gene is listed for this step.
Step 8: L-Cystathionine => L-Homocysteine. Reaction R01286. No gene is listed for this step.
Step 9: L-Homocysteine => L-Methionine. 5-Methyltetrahydrofolate + L-Homocysteine <=> Tetrahydrofolate + L-Methionine (R00946, EC 2.1.1.13). Catalysed by 5-methyltetrahydrofolate--homocysteine methyltransferase: metH (L483_09640). Alternatively: 5-Methyltetrahydropteroyltri-L-glutamate + L-Homocysteine <=> Tetrahydropteroyltri-L-glutamate + L-Methionine (R04405, EC 2.1.1.14). Catalysed by 5-methyltetrahydropteroyltriglutamate--homocysteine methyltransferase: L483_11185, L483_27680.

Reaction sequence 3 (genes listed for only part of it):
Step 1: L-Methionine => S-Adenosyl-L-methionine. Orthophosphate + Diphosphate + S-Adenosyl-L-methionine <=> ATP + L-Methionine + H2O (R00177, EC 2.5.1.6). Catalysed by S-adenosylmethionine synthetase: L483_29985.
Step 2: S-Adenosyl-L-methionine => S-Adenosyl-L-homocysteine. S-Adenosyl-L-methionine + DNA cytosine <=> S-Adenosyl-L-homocysteine + 5-Methylcytosine in DNA (R04858, EC 2.1.1.37). Catalysed by DNA (cytosine-5)-methyltransferase 1: L483_08145, L483_16235.
Step 3: S-Adenosyl-L-homocysteine => L-Homocysteine. S-Adenosyl-L-homocysteine + H2O <=> Adenosine + L-Homocysteine (R00192, EC 3.13.2.1). Catalysed by adenosylhomocysteinase: L483_30030.
Step 4: L-Serine + L-Homocysteine => L-Cystathionine. Reaction R01290. No gene is listed for this step.

Further reactions:
  5'-Methylthioadenosine => 5-Methylthio-D-ribose. 5'-Methylthioadenosine + H2O <=> Adenine + 5-Methylthio-D-ribose (R01401, EC 3.2.2.9). Catalysed by adenosylhomocysteine nucleosidase: L483_17405.
  5'-Methylthioadenosine => S-Methyl-5-thio-D-ribose 1-phosphate. 5'-Methylthioadenosine + Orthophosphate <=> Adenine + S-Methyl-5-thio-D-ribose 1-phosphate (R01402, EC 2.4.2.28). Catalysed by purine-nucleoside/S-methyl-5'-thioadenosine phosphorylase / adenosine deaminase: L483_03245.
  S-Methyl-5-thio-D-ribose 1-phosphate <=> S-Methyl-5-thio-D-ribulose 1-phosphate (R04420, EC 5.3.1.23). Catalysed by methylthioribose-1-phosphate isomerase: L483_06355.
  1,2-Dihydroxy-5-(methylthio)pent-1-en-3-one => 4-Methylthio-2-oxobutanoic acid. 1,2-Dihydroxy-5-(methylthio)pent-1-en-3-one + Oxygen <=> 4-Methylthio-2-oxobutanoic acid + Formate (R07364, EC 1.13.11.54). Catalysed by 1,2-dihydroxy-3-keto-5-methylthiopentene dioxygenase: L483_06690.
  4-Methylthio-2-oxobutanoic acid => L-Methionine. 4-Methylthio-2-oxobutanoic acid + L-Glutamate <=> L-Methionine + 2-Oxoglutarate (R07396, EC 2.6.1.57). Catalysed by aromatic-amino-acid transaminase: L483_07160, L483_18815.
  S-Adenosyl-L-homocysteine => S-Ribosyl-L-homocysteine. S-Adenosyl-L-homocysteine + H2O <=> S-Ribosyl-L-homocysteine + Adenine (R00194, EC 3.2.2.9). Catalysed by adenosylhomocysteine nucleosidase: L483_17405.
  L-Cystathionine <=> L-Cysteine. L-Cystathionine + H2O <=> L-Cysteine + Ammonia + 2-Oxobutanoate (R01001, EC 4.4.1.1). Catalysed by cystathionine gamma-lyase: L483_25075.
  L-Methionine => Methanethiol. L-Methionine + H2O <=> Methanethiol + Ammonia + 2-Oxobutanoate (R00654, EC 4.4.1.11). Catalysed by methionine-gamma-lyase: L483_27125.
  Methanethiol => L-Methionine. O-Acetyl-L-homoserine + Methanethiol <=> L-Methionine + Acetate (R00651, EC 2.5.1.49). Catalysed by O-acetylhomoserine (thiol)-lyase: L483_20085.
  1,2-Dihydroxy-5-(methylthio)pent-1-en-3-one => 3-(Methylthio)propanoate. 1,2-Dihydroxy-5-(methylthio)pent-1-en-3-one + Oxygen <=> 3-(Methylthio)propanoate + Formate + CO (R07363, EC 1.13.11.53). Catalysed by 1,2-dihydroxy-3-keto-5-methylthiopentene dioxygenase: L483_06690.
  L-Homoserine => O-Acetyl-L-homoserine. Acetyl-CoA + L-Homoserine <=> CoA + O-Acetyl-L-homoserine (R01776, EC 2.3.1.31). Catalysed by homoserine O-acetyltransferase/O-succinyltransferase: metX.
  O-Acetyl-L-homoserine => L-Homocysteine. O-Acetyl-L-homoserine + Hydrogen sulfide <=> L-Homocysteine + Acetate (R01287, EC 2.5.1.49). Catalysed by O-acetylhomoserine (thiol)-lyase: L483_20085.
  O-Acetyl-L-homoserine => L-Homocysteine. O-Acetyl-L-homoserine + Thiosulfate + Thioredoxin + H+ <=> L-Homocysteine + Sulfite + Thioredoxin disulfide + Acetate (R02026). Catalysed by O-acetylhomoserine (thiol)-lyase: L483_20085.
  2-Oxobutanoate <=> (S)-2-Aminobutanoate. (S)-2-Aminobutanoate + 2-Oxoglutarate <=> 2-Oxobutanoate + L-Glutamate (R10991, EC 2.6.1.42). Catalysed by branched-chain amino acid aminotransferase: L483_18420.
  (S)-2-Aminobutanoate => gamma-L-Glutamyl-L-2-aminobutyrate. ATP + L-Glutamate + (S)-2-Aminobutanoate <=> ADP + Orthophosphate + gamma-L-Glutamyl-L-2-aminobutyrate (R10993, EC 6.3.2.2). Catalysed by glutamate---cysteine ligase: L483_00955, L483_14740.
  O-Succinyl-L-homoserine => L-Homocysteine. O-Succinyl-L-homoserine + Hydrogen sulfide <=> L-Homocysteine + Succinate (R01288, EC 2.5.1.-). Catalysed by O-succinylhomoserine sulfhydrylase: L483_07325.
  L-Cysteine <=> Pyruvate. L-Cysteine + H2O <=> Hydrogen sulfide + Pyruvate + Ammonia (R00782, EC 4.4.1.1). Catalysed by cystathionine gamma-lyase: L483_25075.
  3-Sulfino-L-alanine => 3-Sulfinylpyruvate. 3-Sulfino-L-alanine + 2-Oxoglutarate <=> 3-Sulfinylpyruvate + L-Glutamate (R02619, EC 2.6.1.1). Catalysed by aspartate aminotransferase: L483_19525.
  Mercaptopyruvate => Pyruvate. Mercaptopyruvate + Thioredoxin <=> Hydrogen sulfide + Pyruvate + Thioredoxin disulfide (R03105, EC 2.8.1.2). Catalysed by thiosulfate/3-mercaptopyruvate sulfurtransferase: L483_29685, L483_30735.
  L-Cysteine <=> Mercaptopyruvate. L-Cysteine + 2-Oxoglutarate <=> Mercaptopyruvate + Glutamate (R00896, EC 2.6.1.1). Catalysed by aspartate aminotransferase: L483_19525.
  L-Cysteate <=> 3-Sulfopyruvate. L-Cysteate + 2-Oxoglutarate <=> 3-Sulfopyruvate + L-Glutamate (R02433, EC 2.6.1.1). Catalysed by aspartate aminotransferase: L483_19525.
  L-Cysteine <=> D-Cysteine (R00903, EC 5.1.1.10). Catalysed by amino-acid racemase: L483_19370.
  L-Cystine => Thiocysteine. L-Cystine + H2O <=> Pyruvate + Ammonia + Thiocysteine (R02408, EC 4.4.1.1). Catalysed by cystathionine gamma-lyase: L483_25075.
  L-Serine => Dehydroalanine. L-Serine <=> Dehydroalanine + H2O (R00590, EC 4.3.1.17). Catalysed by L-serine dehydratase: L483_01515, L483_04805, L483_17745; L-serine/L-threonine ammonia-lyase: L483_12875.
  O-Phospho-L-serine <=> 3-Phosphonooxypyruvate. O-Phospho-L-serine + 2-Oxoglutarate <=> 3-Phosphonooxypyruvate + L-Glutamate (R04173, EC 2.6.1.52). Catalysed by phosphoserine aminotransferase: L483_06365.
  3-Phosphonooxypyruvate <=> 3-Phospho-D-glycerate. 3-Phospho-D-glycerate + NAD+ <=> 3-Phosphonooxypyruvate + NADH + H+ (R01513, EC 1.1.1.95). Catalysed by D-3-phosphoglycerate dehydrogenase / 2-oxoglutarate reductase: L483_20000, L483_30910.
  O-Phospho-L-serine => L-Cysteine. O-Phospho-L-serine + Hydrogen sulfide <=> L-Cysteine + Orthophosphate (R07274, EC 2.5.1.47). Catalysed by cysteine synthase: L483_24950.
  O-Acetyl-L-serine => S-Sulfo-L-cysteine. O-Acetyl-L-serine + Thiosulfate <=> S-Sulfo-L-cysteine + Acetate (R03132, EC 2.5.1.144). Catalysed by S-sulfo-L-cysteine synthase (O-acetyl-L-serine-dependent): L483_05840.
  L-Methionine S-oxide => L-Methionine. L-Methionine + Thioredoxin disulfide + H2O <=> L-Methionine S-oxide + Thioredoxin (R02025, EC 1.8.4.14). Catalysed by L-methionine (R)-S-oxide reductase: L483_06900.
  (2R)-3-Sulfolactate <=> 3-Sulfopyruvate. (2R)-3-Sulfolactate + NAD+ <=> 3-Sulfopyruvate + NADH + H+ (R07136, EC 1.1.1.37). Catalysed by malate dehydrogenase: L483_03370.

This pathway is Cysteine and methionine metabolism - Pseudomonas putida H8234.
KEGG pathway pput00270
Class: Metabolism > Amino acid metabolism

Modules complete in this genome:
  Cysteine biosynthesis, serine => cysteine (M00021)
